Primary bile acid biosynthesis in Rubrivivax gelatinosus (strain NBRC 100245 / IL144)
Subsystem of Path2Models BMID000000141363, a genome-scale metabolic model of Rubrivivax gelatinosus (strain NBRC 100245 / IL144). It holds 2 reactions and 1 gene.
The model assigns no subsystems; reactions are grouped by the KEGG pathway of their KEGG reaction, so a group may be only a fragment of its pathway. Arrows are two-way because the pipeline did not curate directions.

1. 3alpha,7alpha-dihydroxy-5beta-cholestanoyl-CoA 25-epimerase, EC 5.1.99.4
   (25R)-3alpha,7alpha-dihydroxy-5beta-cholestan-26-oyl-CoA(4-) <-> (25S)-3α,7α-dihydroxy-5β-cholestanoyl-CoA  (intracellular)
   Genes: RGE_21090

2. 3alpha,7alpha,12alpha-trihydroxy-5beta-cholestan-26-oyl-CoA 25-epimerase, EC 5.1.99.4
   (25R)-3alpha,7alpha,12alpha-trihydroxy-5beta-cholestan-26-oyl-CoA(4-) <-> (25S)-3α,7α,12α-trihydroxy-5β-cholestanoyl-CoA  (intracellular)
   Genes: RGE_21090